Pathway: Propanoate metabolism - Providencia stuartii 2017-45-35
KEGG pathway ptha00640
Organism: Providencia stuartii 2017-45-35 (Prokaryotes > Bacteria > Enterobacteria > Providencia)
Derived from the reference map by orthology, which does not show that the pathway is active here.
Class: Metabolism > Carbohydrate metabolism

[Reactions]
Propenoyl-CoA <=> 3-Hydroxypropionyl-CoA. 3-Hydroxypropionyl-CoA <=> Propenoyl-CoA + H2O (R03045, EC 4.2.1.17). Catalysed by enoyl-CoA hydratase: OI982_13740; 3-hydroxyacyl-CoA dehydrogenase / enoyl-CoA hydratase / 3-hydroxybutyryl-CoA epimerase: fadJ (OI982_20655); 3-hydroxyacyl-CoA dehydrogenase / enoyl-CoA hydratase / 3-hydroxybutyryl-CoA epimerase / enoyl-CoA isomerase: fadB (OI982_15430).
3-Oxopropanoate => Acetyl-CoA. 3-Oxopropanoate + CoA + NAD+ <=> Acetyl-CoA + CO2 + NADH + H+ (R00705, EC 1.2.1.18, 1.2.1.27). Catalysed by malonate-semialdehyde dehydrogenase (acetylating) / methylmalonate-semialdehyde dehydrogenase: OI982_19270.
3-Oxopropanoate => Acetyl-CoA. 3-Oxopropanoate + CoA + NADP+ <=> Acetyl-CoA + CO2 + NADPH + H+ (R00706, EC 1.2.1.18). Catalysed by malonate-semialdehyde dehydrogenase (acetylating) / methylmalonate-semialdehyde dehydrogenase: OI982_19270.
Propanoyl-CoA => (S)-Methylmalonyl-CoA. ATP + Propanoyl-CoA + HCO3- <=> ADP + Orthophosphate + (S)-Methylmalonyl-CoA (R01859, EC 6.4.1.3). Catalysed by acetyl-CoA/propionyl-CoA/long-chain acyl-CoA carboxylase, biotin carboxylase, biotin carboxyl carrier protein: OI982_00010.
Oxaloacetate + Propanoyl-CoA <=> 2-Methylcitrate. 2-Methylcitrate + CoA <=> Propanoyl-CoA + Oxaloacetate + H2O (R00931, EC 2.3.3.5). Catalysed by 2-methylcitrate synthase: prpC (OI982_20000).
2-Methylcitrate => (Z)-But-2-ene-1,2,3-tricarboxylate. 2-Methylcitrate <=> (Z)-But-2-ene-1,2,3-tricarboxylate + H2O (R04424, EC 4.2.1.79). Catalysed by 2-methylcitrate dehydratase: OI982_19995.
(Z)-But-2-ene-1,2,3-tricarboxylate <=> (2S,3R)-3-Hydroxybutane-1,2,3-tricarboxylate. (2S,3R)-3-Hydroxybutane-1,2,3-tricarboxylate <=> (Z)-But-2-ene-1,2,3-tricarboxylate + H2O (R04425, EC 4.2.1.99). Catalysed by aconitate hydratase 2 / 2-methylisocitrate dehydratase: acnB (OI982_19700).
(2S,3R)-3-Hydroxybutane-1,2,3-tricarboxylate <=> Succinate. (2S,3R)-3-Hydroxybutane-1,2,3-tricarboxylate <=> Pyruvate + Succinate (R00409, EC 4.1.3.30). Catalysed by methylisocitrate lyase: prpB (OI982_20005).
Propanoyl-CoA <=> Propionyladenylate. Propionyladenylate + CoA <=> AMP + Propanoyl-CoA (R00926, EC 6.2.1.1). Catalysed by acetyl-CoA synthetase: acs (OI982_13025).
Propionyladenylate <=> Propanoate. ATP + Propanoate <=> Diphosphate + Propionyladenylate (R01354, EC 6.2.1.1). Catalysed by acetyl-CoA synthetase: acs.
Propanoyl phosphate <=> Propanoyl-CoA. Propanoyl-CoA + Orthophosphate <=> Propanoyl phosphate + CoA (R00921, EC 2.3.1.8). Catalysed by phosphate acetyltransferase: pta (OI982_20925).
2-Oxobutanoate <=> Propanoyl-CoA. 2-Oxobutanoate + CoA <=> Propanoyl-CoA + Formate (R06987, EC 2.3.1.54). Catalysed by formate C-acetyltransferase: pflB (OI982_06225).
Enzyme N6-(dihydrolipoyl)lysine => Enzyme N6-(lipoyl)lysine. Enzyme N6-(dihydrolipoyl)lysine + NAD+ <=> Enzyme N6-(lipoyl)lysine + NADH + H+ (R07618, EC 1.8.1.4). Catalysed by dihydrolipoyl dehydrogenase: lpdA (OI982_19690).
Propanoate <=> Propanoyl phosphate. ATP + Propanoate <=> ADP + Propanoyl phosphate (R01353, EC 2.7.2.1). Catalysed by acetate kinase: ackA (OI982_20930).
Propenoyl-CoA => Propanoyl-CoA. Propanoyl-CoA + NADP+ <=> Propenoyl-CoA + NADPH + H+ (R00919, EC 1.3.1.-). Catalysed by acrylyl-CoA reductase (NADPH): OI982_09745.
Acetyl-CoA => Malonyl-CoA. ATP + Acetyl-CoA + HCO3- <=> ADP + Orthophosphate + Malonyl-CoA (R00742, EC 6.4.1.2). Catalysed by acetyl-CoA carboxylase, biotin carboxylase subunit: accC (OI982_09760); acetyl-CoA carboxylase carboxyl transferase subunit alpha: accA (OI982_02595), accA (OI982_07680); acetyl-CoA carboxylase carboxyl transferase subunit beta: accD (OI982_20800); acetyl-CoA carboxylase biotin carboxyl carrier protein: accB (OI982_09755); acetyl-CoA/propionyl-CoA/long-chain acyl-CoA carboxylase, biotin carboxylase, biotin carboxyl carrier protein: OI982_00010.
(S)-Methylmalonate semialdehyde => Propanoyl-CoA. (S)-Methylmalonate semialdehyde + CoA + NAD+ <=> Propanoyl-CoA + CO2 + NADH + H+ (R00935, EC 1.2.1.27). Catalysed by malonate-semialdehyde dehydrogenase (acetylating) / methylmalonate-semialdehyde dehydrogenase: OI982_19270.
Succinate <=> Succinyl-CoA. ATP + Succinate + CoA <=> ADP + Orthophosphate + Succinyl-CoA (R00405, EC 6.2.1.5). Catalysed by succinyl-CoA synthetase alpha subunit: sucD (OI982_07045); succinyl-CoA synthetase beta subunit: sucC (OI982_07050).
Glycerone phosphate => Methylglyoxal. Glycerone phosphate <=> Methylglyoxal + Orthophosphate (R01016, EC 4.2.3.3). Catalysed by methylglyoxal synthase: OI982_05930.
Methylglyoxal => Hydroxyacetone. Methylglyoxal + NADPH + H+ <=> Hydroxyacetone + NADP+ (R02528, EC 1.1.1.-). Catalysed by NADP-dependent alcohol dehydrogenase: OI982_02380.

[Compounds on the reference map, across all species]
Acetyl-CoA; Succinate; Thiamin diphosphate; Malonyl-CoA; Succinyl-CoA; beta-Alanine; Propanoyl-CoA; 2-Oxobutanoate; Glycerone phosphate; Propanoate; (S)-Lactate; 3-Oxopropanoate; (S)-Lactaldehyde; Propanal; Acrylic acid; Methylglyoxal; Propane-1,2-diol; (S)-Methylmalonyl-CoA; Propynoate; Lactoyl-CoA; Propenoyl-CoA; 3-Hydroxypropanoate; (R)-Methylmalonyl-CoA; Methylmalonate; 2-Methylcitrate; beta-Alanyl-CoA; Propanoyl phosphate; (Z)-But-2-ene-1,2,3-tricarboxylate; (2S,3R)-3-Hydroxybutane-1,2,3-tricarboxylate; Hydroxyacetone; 3-Hydroxypropionyl-CoA; Propane-1-ol; Propionyladenylate; 2-Hydroxybutanoic acid; 3-Oxopropionyl-CoA; (S)-Methylmalonate semialdehyde; Enzyme N6-(lipoyl)lysine; Enzyme N6-(dihydrolipoyl)lysine; 2-(alpha-Hydroxypropyl)thiamine diphosphate; Enzyme N6-(S-propyldihydrolipoyl)lysine; 2-Methyl-trans-aconitate

[Modules complete in this genome]
Methylcitrate cycle (M00982)

[Related pathways]
Glycolysis / Gluconeogenesis; Citrate cycle (TCA cycle); Glycine, serine and threonine metabolism; Cysteine and methionine metabolism; Valine, leucine and isoleucine degradation; beta-Alanine metabolism; Pyruvate metabolism; C5-Branched dibasic acid metabolism; Pantothenate and CoA biosynthesis
